Phenylobacterium-zucineum (paromita98/RECONSTRUCTION-OF-GENOME-SCALE-METABOLIC-MODEL): amygdalin and prunasin degradation
Organism: Phenylobacterium zucineum
3 reactions and 1 gene.

reaction | equation | compartment | EC | gene rule | PMID
(R)-Prunasin beta-D-glucohydrolase | H2O + (R)-Prunasin => D-Glucose + Mandelonitrile | cytosol | 3.2.1.118 | NC_011144_1_3761735_3760998 | -
(R)-Prunasin beta-D-glucohydrolase | H2O + (R)-Prunasin => beta-D-Glucose + Mandelonitrile | cytosol | 3.2.1.118 | NC_011144_1_3761735_3760998 | -
(R)-Prunasin beta-D-glucohydrolase | H2O + (R)-Prunasin => Mandelonitrile + ALPHA-D-GLUCOSE | cytosol | 3.2.1.118 | NC_011144_1_3761735_3760998 | -